A KEGG organism pathway
Organism: Helicobacter pylori OK113 (Prokaryotes > Bacteria > Campylobacterota > Helicobacter)
The steps and any description are KEGG's general ones. This genome's genes are matched to them by orthology.

## Reactions
- (Z)-But-2-ene-1,2,3-tricarboxylate <=> (2S,3R)-3-Hydroxybutane-1,2,3-tricarboxylate. (2S,3R)-3-Hydroxybutane-1,2,3-tricarboxylate <=> (Z)-But-2-ene-1,2,3-tricarboxylate + H2O (R04425, EC 4.2.1.99). Catalysed by aconitate hydratase 2 / 2-methylisocitrate dehydratase: acnB (HPOK113_0793).
- Propanoyl-CoA <=> Propionyladenylate. Propionyladenylate + CoA <=> AMP + Propanoyl-CoA (R00926, EC 6.2.1.1). Catalysed by acetyl-CoA synthetase: acoE (HPOK113_0409).
- Propionyladenylate <=> Propanoate. ATP + Propanoate <=> Diphosphate + Propionyladenylate (R01354, EC 6.2.1.1). Catalysed by acetyl-CoA synthetase: acoE.
- Propanoyl phosphate <=> Propanoyl-CoA. Propanoyl-CoA + Orthophosphate <=> Propanoyl phosphate + CoA (R00921, EC 2.3.1.8). Catalysed by phosphate acetyltransferase: HPOK113_0911; phosphate acetyltransferase: HPOK113_0912.
- Propanoate <=> Propanoyl phosphate. ATP + Propanoate <=> ADP + Propanoyl phosphate (R01353, EC 2.7.2.1). Catalysed by acetate kinase: HPOK113_0910.
- Acetyl-CoA => Malonyl-CoA. ATP + Acetyl-CoA + HCO3- <=> ADP + Orthophosphate + Malonyl-CoA (R00742, EC 6.4.1.2). Catalysed by acetyl-CoA carboxylase, biotin carboxylase subunit: accC (HPOK113_1045); acetyl-CoA carboxylase carboxyl transferase subunit alpha: accA (HPOK113_0574); acetyl-CoA carboxylase carboxyl transferase subunit beta: accD (HPOK113_0957); acetyl-CoA carboxylase biotin carboxyl carrier protein: accB (HPOK113_1044).

## Other genes on the map
- porG (HPOK113_1069): pyruvate flavodoxin oxidoreductase subunit gamma [K28728; EC 1.2.8.1]

The pathway described above: Propanoate metabolism - Helicobacter pylori OK113
KEGG pathway hpyo00640
Class: Metabolism > Carbohydrate metabolism
